Biosynthesis of amino acids - Candidatus Sumerlaea chitinivorans
KEGG pathway schv01230
Organism: Candidatus Sumerlaea chitinivorans (Prokaryotes > Bacteria > Bacteria incertae sedis > Sumerlaea)
Projected from a reference pathway through KEGG orthologs, so not all of it need apply to this organism.
Class: Pathway map

[Valine/isoleucine biosynthesis, pyruvate => valine / 2-oxobutanoate => isoleucine (module M00019, complete in this genome)]
1. Pyruvate => (S)-2-Acetolactate. (S)-2-Acetolactate + CO2 <=> 2 Pyruvate (R00226, EC 2.2.1.6). Catalysed by acetolactate synthase I/II/III large subunit: BRCON_0218, BRCON_0264; acetolactate synthase I/III small subunit: BRCON_0265, BRCON_0845.
2. (S)-2-Acetolactate <=> 3-Hydroxy-3-methyl-2-oxobutanoic acid (R05071, EC 1.1.1.86). Catalysed by ketol-acid reductoisomerase: BRCON_2616.
3. 3-Hydroxy-3-methyl-2-oxobutanoic acid => (R)-2,3-Dihydroxy-3-methylbutanoate. (R)-2,3-Dihydroxy-3-methylbutanoate + NADP+ <=> 3-Hydroxy-3-methyl-2-oxobutanoic acid + NADPH + H+ (R04440, EC 1.1.1.86). Catalysed by ketol-acid reductoisomerase: BRCON_2616.
  Alternative to steps 2-3: (S)-2-Acetolactate => (R)-2,3-Dihydroxy-3-methylbutanoate. (R)-2,3-Dihydroxy-3-methylbutanoate + NADP+ <=> (S)-2-Acetolactate + NADPH + H+ (R04439, EC 1.1.1.86). Catalysed by ketol-acid reductoisomerase: BRCON_2616.
4. (R)-2,3-Dihydroxy-3-methylbutanoate => 3-Methyl-2-oxobutanoic acid. (R)-2,3-Dihydroxy-3-methylbutanoate <=> 3-Methyl-2-oxobutanoic acid + H2O (R04441, EC 4.2.1.9). Catalysed by dihydroxy-acid dehydratase: BRCON_1116.
5. 3-Methyl-2-oxobutanoic acid <=> L-Valine. L-Valine + 2-Oxoglutarate <=> 3-Methyl-2-oxobutanoic acid + L-Glutamate (R01214, EC 2.6.1.42). Catalysed by branched-chain amino acid aminotransferase: BRCON_1702.
6. New starting compound: 2-Oxobutanoate => (S)-2-Aceto-2-hydroxybutanoate. Pyruvate + 2-Oxobutanoate <=> (S)-2-Aceto-2-hydroxybutanoate + CO2 (R08648, EC 2.2.1.6). Catalysed by acetolactate synthase I/II/III large subunit: BRCON_0218, BRCON_0264; acetolactate synthase I/III small subunit: BRCON_0265, BRCON_0845.
7. (S)-2-Aceto-2-hydroxybutanoate <=> (R)-3-Hydroxy-3-methyl-2-oxopentanoate (R05069, EC 1.1.1.86). Catalysed by ketol-acid reductoisomerase: BRCON_2616.
8. (R)-3-Hydroxy-3-methyl-2-oxopentanoate => (R)-2,3-Dihydroxy-3-methylpentanoate. (R)-2,3-Dihydroxy-3-methylpentanoate + NADP+ <=> (R)-3-Hydroxy-3-methyl-2-oxopentanoate + NADPH + H+ (R05068, EC 1.1.1.86). Catalysed by ketol-acid reductoisomerase: BRCON_2616.
9. (R)-2,3-Dihydroxy-3-methylpentanoate => (S)-3-Methyl-2-oxopentanoic acid. (R)-2,3-Dihydroxy-3-methylpentanoate <=> (S)-3-Methyl-2-oxopentanoic acid + H2O (R05070, EC 4.2.1.9). Catalysed by dihydroxy-acid dehydratase: BRCON_1116.
10. (S)-3-Methyl-2-oxopentanoic acid <=> L-Isoleucine. L-Isoleucine + 2-Oxoglutarate <=> (S)-3-Methyl-2-oxopentanoic acid + L-Glutamate (R02199, EC 2.6.1.42). Catalysed by branched-chain amino acid aminotransferase: BRCON_1702.

[Lysine biosynthesis, DAP aminotransferase pathway, aspartate => lysine (module M00527, complete in this genome)]
1. L-Aspartate => 4-Phospho-L-aspartate. ATP + L-Aspartate <=> ADP + 4-Phospho-L-aspartate (R00480, EC 2.7.2.4). Catalysed by aspartate kinase: BRCON_0495.
2. 4-Phospho-L-aspartate => L-Aspartate 4-semialdehyde. L-Aspartate 4-semialdehyde + Orthophosphate + NADP+ <=> 4-Phospho-L-aspartate + NADPH + H+ (R02291, EC 1.2.1.11). Catalysed by aspartate-semialdehyde dehydrogenase: BRCON_1551.
3. L-Aspartate 4-semialdehyde => (2S,4S)-4-Hydroxy-2,3,4,5-tetrahydrodipicolinate. L-Aspartate 4-semialdehyde + Pyruvate <=> (2S,4S)-4-Hydroxy-2,3,4,5-tetrahydrodipicolinate + H2O (R10147, EC 4.3.3.7). Catalysed by 4-hydroxy-tetrahydrodipicolinate synthase: BRCON_0048.
4. (2S,4S)-4-Hydroxy-2,3,4,5-tetrahydrodipicolinate => 2,3,4,5-Tetrahydrodipicolinate. 2,3,4,5-Tetrahydrodipicolinate + NAD+ + H2O <=> (2S,4S)-4-Hydroxy-2,3,4,5-tetrahydrodipicolinate + NADH + H+ (R04198, EC 1.17.1.8). Catalysed by 4-hydroxy-tetrahydrodipicolinate reductase: BRCON_0502. Alternatively: 2,3,4,5-Tetrahydrodipicolinate + NADP+ + H2O <=> (2S,4S)-4-Hydroxy-2,3,4,5-tetrahydrodipicolinate + NADPH + H+ (R04199, EC 1.17.1.8). Catalysed by 4-hydroxy-tetrahydrodipicolinate reductase: BRCON_0502.
5. 2,3,4,5-Tetrahydrodipicolinate => LL-2,6-Diaminoheptanedioate. LL-2,6-Diaminoheptanedioate + 2-Oxoglutarate <=> 2,3,4,5-Tetrahydrodipicolinate + L-Glutamate + H2O (R07613, EC 2.6.1.83). Catalysed by LL-diaminopimelate aminotransferase: BRCON_0822.
6. LL-2,6-Diaminoheptanedioate <=> meso-2,6-Diaminoheptanedioate (R02735, EC 5.1.1.7). Catalysed by diaminopimelate epimerase: BRCON_1067.
7. meso-2,6-Diaminoheptanedioate => L-Lysine. meso-2,6-Diaminoheptanedioate <=> L-Lysine + CO2 (R00451, EC 4.1.1.20). Catalysed by diaminopimelate decarboxylase: BRCON_1929.

[Threonine biosynthesis, aspartate => homoserine => threonine (module M00018, complete in this genome)]
1. L-Aspartate => 4-Phospho-L-aspartate. Reaction R00480 (BRCON_0495), as in step 1 of module M00527.
2. 4-Phospho-L-aspartate => L-Aspartate 4-semialdehyde. Reaction R02291 (BRCON_1551), as in step 2 of module M00527.
3. L-Aspartate 4-semialdehyde => L-Homoserine. L-Homoserine + NAD+ <=> L-Aspartate 4-semialdehyde + NADH + H+ (R01773, EC 1.1.1.3). Catalysed by homoserine dehydrogenase: BRCON_1834. Alternatively: L-Homoserine + NADP+ <=> L-Aspartate 4-semialdehyde + NADPH + H+ (R01775, EC 1.1.1.3). Catalysed by homoserine dehydrogenase: BRCON_1834.
4. L-Homoserine => O-Phospho-L-homoserine. ATP + L-Homoserine <=> ADP + O-Phospho-L-homoserine (R01771, EC 2.7.1.39). Catalysed by homoserine kinase: BRCON_0699.
5. O-Phospho-L-homoserine => L-Threonine. O-Phospho-L-homoserine + H2O <=> L-Threonine + Orthophosphate (R01466, EC 4.2.3.1). Catalysed by threonine synthase: BRCON_0646, BRCON_1195, BRCON_1689, BRCON_2195.

[Ornithine biosynthesis, glutamate => ornithine (module M00028, complete in this genome)]
1. L-Glutamate => N-Acetyl-L-glutamate. Acetyl-CoA + L-Glutamate <=> CoA + N-Acetyl-L-glutamate (R00259, EC 2.3.1.1). Catalysed by amino-acid N-acetyltransferase: BRCON_2239; glutamate N-acetyltransferase / amino-acid N-acetyltransferase: BRCON_1725.
2. N-Acetyl-L-glutamate => N-Acetyl-L-glutamate 5-phosphate. ATP + N-Acetyl-L-glutamate <=> ADP + N-Acetyl-L-glutamate 5-phosphate (R02649, EC 2.7.2.8). Catalysed by acetylglutamate kinase: BRCON_1665.
3. N-Acetyl-L-glutamate 5-phosphate => N-Acetyl-L-glutamate 5-semialdehyde. N-Acetyl-L-glutamate 5-semialdehyde + Orthophosphate + NADP+ <=> N-Acetyl-L-glutamate 5-phosphate + NADPH + H+ (R03443, EC 1.2.1.38). Catalysed by N-acetyl-gamma-glutamyl-phosphate reductase: BRCON_0493.
4. N-Acetyl-L-glutamate 5-semialdehyde => N-Acetylornithine. N-Acetylornithine + 2-Oxoglutarate <=> N-Acetyl-L-glutamate 5-semialdehyde + L-Glutamate (R02283, EC 2.6.1.11). Catalysed by acetylornithine/N-succinyldiaminopimelate aminotransferase: BRCON_1984.
5. N-Acetylornithine => L-Ornithine. N-Acetylornithine + L-Glutamate <=> L-Ornithine + N-Acetyl-L-glutamate (R02282, EC 2.3.1.35). Catalysed by glutamate N-acetyltransferase / amino-acid N-acetyltransferase: BRCON_1725.

[Pentose phosphate pathway, non-oxidative phase, fructose-6P => ribose-5P (module M00007, complete in this genome)]
1. D-Fructose 6-phosphate + D-Glyceraldehyde 3-phosphate <=> D-Erythrose 4-phosphate + D-Xylulose 5-phosphate (R01067, EC 2.2.1.1). Catalysed by transketolase: BRCON_1023.
2. D-Erythrose 4-phosphate + D-Fructose 6-phosphate <=> Sedoheptulose 7-phosphate + D-Glyceraldehyde 3-phosphate. Sedoheptulose 7-phosphate + D-Glyceraldehyde 3-phosphate <=> D-Erythrose 4-phosphate + D-Fructose 6-phosphate (R08575, EC 2.2.1.2). Catalysed by transaldolase / glucose-6-phosphate isomerase: BRCON_1022.
3. Sedoheptulose 7-phosphate + D-Glyceraldehyde 3-phosphate <=> D-Ribose 5-phosphate + D-Xylulose 5-phosphate (R01641, EC 2.2.1.1). Catalysed by transketolase: BRCON_1023.
4. D-Xylulose 5-phosphate <=> D-Ribulose 5-phosphate. D-Ribulose 5-phosphate <=> D-Xylulose 5-phosphate (R01529, EC 5.1.3.1). Catalysed by ribulose-phosphate 3-epimerase: BRCON_0763.
5. D-Ribulose 5-phosphate <=> D-Ribose 5-phosphate. D-Ribose 5-phosphate <=> D-Ribulose 5-phosphate (R01056, EC 5.3.1.6). Catalysed by ribose 5-phosphate isomerase B: BRCON_0791, BRCON_2839.

[Citrate cycle, first carbon oxidation, oxaloacetate => 2-oxoglutarate (module M00010, complete in this genome)]
1. Oxaloacetate + Acetyl-CoA => Citrate. Citrate + CoA <=> Acetyl-CoA + H2O + Oxaloacetate (R00351, EC 2.3.3.1). Catalysed by citrate synthase: BRCON_0447.
2. Citrate => Isocitrate. Citrate <=> cis-Aconitate + H2O (R01325, EC 4.2.1.3). Catalysed by aconitate hydratase: BRCON_1664. Then: Isocitrate <=> cis-Aconitate + H2O (R01900, EC 4.2.1.3). Catalysed by aconitate hydratase: BRCON_1664. Alternatively: Citrate <=> Isocitrate (R01324, EC 4.2.1.3). Catalysed by aconitate hydratase: BRCON_1664.
3. Isocitrate => 2-Oxoglutarate. Isocitrate + NADP+ <=> Oxalosuccinate + NADPH + H+ (R01899, EC 1.1.1.42). Catalysed by isocitrate dehydrogenase: BRCON_1006. Then: Oxalosuccinate <=> 2-Oxoglutarate + CO2 (R00268, EC 1.1.1.42). Catalysed by isocitrate dehydrogenase: BRCON_1006. Alternatively: Isocitrate + NADP+ <=> 2-Oxoglutarate + CO2 + NADPH + H+ (R00267, EC 1.1.1.42). Catalysed by isocitrate dehydrogenase: BRCON_1006. Alternatively: Isocitrate + NAD+ <=> 2-Oxoglutarate + CO2 + NADH + H+ (R00709, EC 1.1.1.41). Catalysed by isocitrate dehydrogenase (NAD+): BRCON_1423, BRCON_2081.

[Phenylalanine biosynthesis, chorismate => phenylpyruvate => phenylalanine (module M00024, complete in this genome)]
1. Chorismate <=> Prephenate (R01715, EC 5.4.99.5). Catalysed by chorismate mutase / prephenate dehydratase: BRCON_1352.
2. Prephenate => Phenylpyruvate. Prephenate <=> Phenylpyruvate + H2O + CO2 (R01373, EC 4.2.1.51). Catalysed by chorismate mutase / prephenate dehydratase: BRCON_1352.
3. Phenylpyruvate => L-Phenylalanine. L-Phenylalanine + 2-Oxoglutarate <=> Phenylpyruvate + L-Glutamate (R00694, EC 2.6.1.57, 2.6.1.9). Catalysed by histidinol-phosphate aminotransferase: BRCON_0903; aromatic-amino-acid transaminase: BRCON_0587.

[Tyrosine biosynthesis, chorismate => arogenate => tyrosine (module M00040, complete in this genome)]
1. Chorismate => Prephenate. Reaction R01715 (BRCON_1352), as in step 1 of module M00024.
2. Prephenate => L-Arogenate. Oxaloacetate + L-Arogenate <=> L-Aspartate + Prephenate (R01731, EC 2.6.1.57). Catalysed by aromatic-amino-acid transaminase: BRCON_0587.
3. L-Arogenate => L-Tyrosine. L-Arogenate + NAD+ <=> L-Tyrosine + CO2 + NADH + H+ (R00732, EC 1.3.1.43). Catalysed by cyclohexadieny/prephenate dehydrogenase: BRCON_0303.

[Proline biosynthesis, glutamate => proline (module M00015, complete in this genome)]
1. L-Glutamate => L-Glutamyl 5-phosphate. ATP + L-Glutamate <=> ADP + L-Glutamyl 5-phosphate (R00239, EC 2.7.2.11). Catalysed by glutamate 5-kinase: BRCON_2220.
2. L-Glutamyl 5-phosphate => L-Glutamate 5-semialdehyde. L-Glutamate 5-semialdehyde + Orthophosphate + NADP+ <=> L-Glutamyl 5-phosphate + NADPH + H+ (R03313, EC 1.2.1.41). Catalysed by glutamate-5-semialdehyde dehydrogenase: BRCON_0664.
3. L-Glutamate 5-semialdehyde => (S)-1-Pyrroline-5-carboxylate. L-Glutamate 5-semialdehyde <=> (S)-1-Pyrroline-5-carboxylate + H2O (R03314). Non-enzymatic.
4. (S)-1-Pyrroline-5-carboxylate => L-Proline. L-Proline + NADP+ <=> (S)-1-Pyrroline-5-carboxylate + NADPH + H+ (R01251, EC 1.5.1.2). Catalysed by pyrroline-5-carboxylate reductase: BRCON_1112.

[Arginine biosynthesis, ornithine => arginine (module M00844, complete in this genome)]
1. Carbamoyl phosphate + L-Ornithine => L-Citrulline. Carbamoyl phosphate + L-Ornithine <=> Orthophosphate + L-Citrulline (R01398, EC 2.1.3.3). Catalysed by ornithine carbamoyltransferase: BRCON_1983.
2. L-Citrulline + L-Aspartate => N-(L-Arginino)succinate. ATP + L-Citrulline + L-Aspartate <=> AMP + Diphosphate + N-(L-Arginino)succinate (R01954, EC 6.3.4.5). Catalysed by argininosuccinate synthase: BRCON_0242.
3. N-(L-Arginino)succinate => L-Arginine + Fumarate. N-(L-Arginino)succinate <=> Fumarate + L-Arginine (R01086, EC 4.3.2.1). Catalysed by argininosuccinate lyase: BRCON_0440.

[Cysteine biosynthesis, serine => cysteine (module M00021, complete in this genome)]
1. L-Serine => O-Acetyl-L-serine. L-Serine + Acetyl-CoA <=> O-Acetyl-L-serine + CoA (R00586, EC 2.3.1.30). Catalysed by serine O-acetyltransferase: BRCON_1483.
2. O-Acetyl-L-serine + Hydrogen sulfide => L-Cysteine. O-Acetyl-L-serine + Hydrogen sulfide <=> L-Cysteine + Acetate (R00897, EC 2.5.1.47). Catalysed by cysteine synthase: BRCON_0420.

[Lysine biosynthesis, succinyl-DAP pathway, aspartate => lysine (module M00016, partly present)]
1. L-Aspartate => 4-Phospho-L-aspartate. Reaction R00480 (BRCON_0495), as in step 1 of module M00527.
2. 4-Phospho-L-aspartate => L-Aspartate 4-semialdehyde. Reaction R02291 (BRCON_1551), as in step 2 of module M00527.
3. L-Aspartate 4-semialdehyde => (2S,4S)-4-Hydroxy-2,3,4,5-tetrahydrodipicolinate. Reaction R10147 (BRCON_0048), as in step 3 of module M00527.
4. (2S,4S)-4-Hydroxy-2,3,4,5-tetrahydrodipicolinate => 2,3,4,5-Tetrahydrodipicolinate. Reaction R04198 (BRCON_0502), as in step 4 of module M00527. Alternatively: Reaction R04199 (BRCON_0502), as in step 4 of module M00527.
5. 2,3,4,5-Tetrahydrodipicolinate => N-Succinyl-2-L-amino-6-oxoheptanedioate. Reaction R04365. No gene is listed for this step.
6. N-Succinyl-2-L-amino-6-oxoheptanedioate => N-Succinyl-LL-2,6-diaminoheptanedioate. N-Succinyl-LL-2,6-diaminoheptanedioate + 2-Oxoglutarate <=> N-Succinyl-2-L-amino-6-oxoheptanedioate + L-Glutamate (R04475, EC 2.6.1.17). Catalysed by acetylornithine/N-succinyldiaminopimelate aminotransferase: BRCON_1984.
7. N-Succinyl-LL-2,6-diaminoheptanedioate => LL-2,6-Diaminoheptanedioate. N-Succinyl-LL-2,6-diaminoheptanedioate + H2O <=> Succinate + LL-2,6-Diaminoheptanedioate (R02734, EC 3.5.1.18). Catalysed by succinyl-diaminopimelate desuccinylase: BRCON_2458.
8. LL-2,6-Diaminoheptanedioate => meso-2,6-Diaminoheptanedioate. Reaction R02735 (BRCON_1067), as in step 6 of module M00527.
9. meso-2,6-Diaminoheptanedioate => L-Lysine. Reaction R00451 (BRCON_1929), as in step 7 of module M00527.

[Methionine biosynthesis, aspartate => homoserine => methionine (module M00017, partly present)]
1. L-Aspartate => 4-Phospho-L-aspartate. Reaction R00480 (BRCON_0495), as in step 1 of module M00527.
2. 4-Phospho-L-aspartate => L-Aspartate 4-semialdehyde. Reaction R02291 (BRCON_1551), as in step 2 of module M00527.
3. L-Aspartate 4-semialdehyde => L-Homoserine. Reaction R01773 (BRCON_1834), as in step 3 of module M00018. Alternatively: Reaction R01775 (BRCON_1834), as in step 3 of module M00018.
4. L-Homoserine => O-Succinyl-L-homoserine. Succinyl-CoA + L-Homoserine <=> CoA + O-Succinyl-L-homoserine (R01777, EC 2.3.1.46). Catalysed by homoserine O-acetyltransferase/O-succinyltransferase: BRCON_0173.
5. O-Succinyl-L-homoserine => L-Cystathionine. O-Succinyl-L-homoserine + L-Cysteine <=> L-Cystathionine + Succinate (R03260, EC 2.5.1.48). Catalysed by cystathionine gamma-synthase: BRCON_1287.
6. From the product of step 3: L-Homoserine => O-Phospho-L-homoserine. Reaction R01771 (BRCON_0699), as in step 4 of module M00018.
7. O-Phospho-L-homoserine => L-Cystathionine. Reaction R13363. No gene is listed for this step.
8. L-Cystathionine => L-Homocysteine. Reaction R01286. No gene is listed for this step.
9. L-Homocysteine => L-Methionine. 5-Methyltetrahydrofolate + L-Homocysteine <=> Tetrahydrofolate + L-Methionine (R00946, EC 2.1.1.13). Catalysed by 5-methyltetrahydrofolate--homocysteine methyltransferase: BRCON_1186, BRCON_1301.

[Histidine biosynthesis, PRPP => histidine (module M00026, partly present)]
1. 5-Phospho-alpha-D-ribose 1-diphosphate => 1-(5-Phospho-D-ribosyl)-ATP. 1-(5-Phospho-D-ribosyl)-ATP + Diphosphate <=> ATP + 5-Phospho-alpha-D-ribose 1-diphosphate (R01071, EC 2.4.2.17). Catalysed by ATP phosphoribosyltransferase: BRCON_2062.
2. 1-(5-Phospho-D-ribosyl)-ATP => Phosphoribosyl-AMP. Reaction R04035. No gene is listed for this step.
3. Phosphoribosyl-AMP => 5-(5-Phospho-D-ribosylaminoformimino)-1-(5-phosphoribosyl)-imidazole-4-carboxamide. Phosphoribosyl-AMP + H2O <=> 5-(5-Phospho-D-ribosylaminoformimino)-1-(5-phosphoribosyl)-imidazole-4-carboxamide (R04037, EC 3.5.4.19). Catalysed by phosphoribosyl-AMP cyclohydrolase: BRCON_0783.
4. 5-(5-Phospho-D-ribosylaminoformimino)-1-(5-phosphoribosyl)-imidazole-4-carboxamide <=> N-(5'-Phospho-D-1'-ribulosylformimino)-5-amino-1-(5''-phospho-D-ribosyl)-4-imidazolecarboxamide (R04640, EC 5.3.1.16). Catalysed by phosphoribosylformimino-5-aminoimidazole carboxamide ribotide isomerase: BRCON_1563.
5. N-(5'-Phospho-D-1'-ribulosylformimino)-5-amino-1-(5''-phospho-D-ribosyl)-4-imidazolecarboxamide => D-erythro-1-(Imidazol-4-yl)glycerol 3-phosphate. N-(5'-Phospho-D-1'-ribulosylformimino)-5-amino-1-(5''-phospho-D-ribosyl)-4-imidazolecarboxamide + L-Glutamine <=> D-erythro-1-(Imidazol-4-yl)glycerol 3-phosphate + 1-(5'-Phosphoribosyl)-5-amino-4-imidazolecarboxamide + L-Glutamate (R04558, EC 4.3.2.10). Catalysed by imidazole glycerol-phosphate synthase subunit HisF: BRCON_1561; imidazole glycerol-phosphate synthase subunit HisH: BRCON_1026.
6. D-erythro-1-(Imidazol-4-yl)glycerol 3-phosphate => 3-(Imidazol-4-yl)-2-oxopropyl phosphate. D-erythro-1-(Imidazol-4-yl)glycerol 3-phosphate <=> 3-(Imidazol-4-yl)-2-oxopropyl phosphate + H2O (R03457, EC 4.2.1.19). Catalysed by imidazoleglycerol-phosphate dehydratase: BRCON_1070.
7. 3-(Imidazol-4-yl)-2-oxopropyl phosphate => L-Histidinol phosphate. L-Histidinol phosphate + 2-Oxoglutarate <=> 3-(Imidazol-4-yl)-2-oxopropyl phosphate + L-Glutamate (R03243, EC 2.6.1.9). Catalysed by histidinol-phosphate aminotransferase: BRCON_0903.
8. L-Histidinol phosphate => L-Histidinol. L-Histidinol phosphate + H2O <=> L-Histidinol + Orthophosphate (R03013, EC 3.1.3.15). Catalysed by histidinol-phosphatase: BRCON_0047.
9. L-Histidinol => L-Histidinal. L-Histidinol + NAD+ <=> L-Histidinal + NADH + H+ (R03012, EC 1.1.1.23). Catalysed by histidinol dehydrogenase: BRCON_2186.
10. L-Histidinal => L-Histidine. L-Histidinal + H2O + NAD+ <=> L-Histidine + NADH + H+ (R01163, EC 1.1.1.23). Catalysed by histidinol dehydrogenase: BRCON_2186.

[Shikimate pathway, phosphoenolpyruvate + erythrose-4P => chorismate (module M00022, partly present)]
1. Phosphoenolpyruvate + D-Erythrose 4-phosphate => 2-Dehydro-3-deoxy-D-arabino-heptonate 7-phosphate. Phosphoenolpyruvate + D-Erythrose 4-phosphate + H2O <=> 2-Dehydro-3-deoxy-D-arabino-heptonate 7-phosphate + Orthophosphate (R01826, EC 2.5.1.54). Catalysed by 3-deoxy-7-phosphoheptulonate synthase: BRCON_0302.
2. 2-Dehydro-3-deoxy-D-arabino-heptonate 7-phosphate => 3-Dehydroquinate. 2-Dehydro-3-deoxy-D-arabino-heptonate 7-phosphate <=> 3-Dehydroquinate + Orthophosphate (R03083, EC 4.2.3.4). Catalysed by 3-dehydroquinate synthase: BRCON_2398.
3. 3-Dehydroquinate => 3-Dehydroshikimate. 3-Dehydroquinate <=> 3-Dehydroshikimate + H2O (R03084, EC 4.2.1.10). Catalysed by 3-dehydroquinate dehydratase II: BRCON_0372.
4. 3-Dehydroshikimate => Shikimate. Shikimate + NADP+ <=> 3-Dehydroshikimate + NADPH + H+ (R02413, EC 1.1.1.25). Catalysed by shikimate dehydrogenase: BRCON_1849.
5. Shikimate => Shikimate 3-phosphate. Reaction R02412. No gene is listed for this step.
6. Shikimate 3-phosphate => 5-O-(1-Carboxyvinyl)-3-phosphoshikimate. Phosphoenolpyruvate + Shikimate 3-phosphate <=> Orthophosphate + 5-O-(1-Carboxyvinyl)-3-phosphoshikimate (R03460, EC 2.5.1.19). Catalysed by 3-phosphoshikimate 1-carboxyvinyltransferase: BRCON_1579.
7. 5-O-(1-Carboxyvinyl)-3-phosphoshikimate => Chorismate. 5-O-(1-Carboxyvinyl)-3-phosphoshikimate <=> Chorismate + Orthophosphate (R01714, EC 4.2.3.5). Catalysed by chorismate synthase: BRCON_0468.

[Tryptophan biosynthesis, chorismate => tryptophan (module M00023, partly present)]
1. Chorismate => Anthranilate. Chorismate + Ammonia <=> Anthranilate + Pyruvate + H2O (R00985, EC 4.1.3.27). Catalysed by anthranilate synthase component I: BRCON_0782. Alternatively: Chorismate + L-Glutamine <=> Anthranilate + Pyruvate + L-Glutamate (R00986, EC 4.1.3.27). Catalysed by anthranilate synthase component I: BRCON_0782.
2. Anthranilate => N-(5-Phospho-D-ribosyl)anthranilate. N-(5-Phospho-D-ribosyl)anthranilate + Diphosphate <=> Anthranilate + 5-Phospho-alpha-D-ribose 1-diphosphate (R01073, EC 2.4.2.18). Catalysed by anthranilate phosphoribosyltransferase: BRCON_1258.
3. N-(5-Phospho-D-ribosyl)anthranilate <=> 1-(2-Carboxyphenylamino)-1-deoxy-D-ribulose 5-phosphate (R03509, EC 5.3.1.24). Catalysed by phosphoribosylanthranilate isomerase: BRCON_0886.
4. 1-(2-Carboxyphenylamino)-1-deoxy-D-ribulose 5-phosphate => Indoleglycerol phosphate. 1-(2-Carboxyphenylamino)-1-deoxy-D-ribulose 5-phosphate <=> Indoleglycerol phosphate + CO2 + H2O (R03508, EC 4.1.1.48). Catalysed by indole-3-glycerol phosphate synthase: BRCON_1259.
5. Indoleglycerol phosphate => L-Tryptophan. L-Serine + Indoleglycerol phosphate <=> L-Tryptophan + D-Glyceraldehyde 3-phosphate + H2O (R02722, EC 4.2.1.20). Catalysed by tryptophan synthase alpha chain: BRCON_0999; tryptophan synthase beta chain: BRCON_0887; tryptophan synthase beta chain: BRCON_2650.

[Glycolysis, core module involving three-carbon compounds (module M00002, partly present)]
1. Glycerone phosphate <=> D-Glyceraldehyde 3-phosphate. D-Glyceraldehyde 3-phosphate <=> Glycerone phosphate (R01015, EC 5.3.1.1). Catalysed by triosephosphate isomerase (TIM): BRCON_0876.
2. D-Glyceraldehyde 3-phosphate <=> 3-Phospho-D-glyceroyl phosphate. D-Glyceraldehyde 3-phosphate + Orthophosphate + NAD+ <=> 3-Phospho-D-glyceroyl phosphate + NADH + H+ (R01061, EC 1.2.1.12). Catalysed by glyceraldehyde 3-phosphate dehydrogenase (phosphorylating): BRCON_0875.
3. 3-Phospho-D-glyceroyl phosphate <=> 3-Phospho-D-glycerate. ATP + 3-Phospho-D-glycerate <=> ADP + 3-Phospho-D-glyceroyl phosphate (R01512, EC 2.7.2.3). Catalysed by phosphoglycerate kinase: BRCON_0645.
4. 3-Phospho-D-glycerate <=> 2-Phospho-D-glycerate. 2-Phospho-D-glycerate <=> 3-Phospho-D-glycerate (R01518, EC 5.4.2.11). Catalysed by 2,3-bisphosphoglycerate-dependent phosphoglycerate mutase: BRCON_1912.
5. 2-Phospho-D-glycerate <=> Phosphoenolpyruvate. 2-Phospho-D-glycerate <=> Phosphoenolpyruvate + H2O (R00658, EC 4.2.1.11). Catalysed by enolase 1/2/3: BRCON_0965.
6. Phosphoenolpyruvate => Pyruvate. Reaction R00200. No gene is listed for this step.

[Tyrosine biosynthesis, chorismate => HPP => tyrosine (module M00025, partly present)]
1. Chorismate => Prephenate. Reaction R01715 (BRCON_1352), as in step 1 of module M00024.
2. Prephenate => 3-(4-Hydroxyphenyl)pyruvate. Prephenate + NAD+ <=> 3-(4-Hydroxyphenyl)pyruvate + CO2 + NADH + H+ (R01728, EC 1.3.1.12). Catalysed by cyclohexadieny/prephenate dehydrogenase: BRCON_0303.
3. 3-(4-Hydroxyphenyl)pyruvate => L-Tyrosine. L-Tyrosine + 2-Oxoglutarate <=> 3-(4-Hydroxyphenyl)pyruvate + L-Glutamate (R00734, EC 2.6.1.57, 2.6.1.9). Catalysed by histidinol-phosphate aminotransferase: BRCON_0903; aromatic-amino-acid transaminase: BRCON_0587.

[Isoleucine biosynthesis, pyruvate => 2-oxobutanoate (module M00535, partly present)]
1. Pyruvate => (R)-2-Methylmalate. Reaction R07399. No gene is listed for this step.
2. (R)-2-Methylmalate => 2-Methylmaleate. (R)-2-Methylmalate <=> 2-Methylmaleate + H2O (R03896, EC 4.2.1.35). Catalysed by 3-isopropylmalate/(R)-2-methylmalate dehydratase large subunit: BRCON_1796, BRCON_2079; 3-isopropylmalate/(R)-2-methylmalate dehydratase small subunit: BRCON_1795, BRCON_2078.
3. 2-Methylmaleate => D-erythro-3-Methylmalate. 2-Methylmaleate + H2O <=> D-erythro-3-Methylmalate (R03898, EC 4.2.1.35). Catalysed by 3-isopropylmalate/(R)-2-methylmalate dehydratase large subunit: BRCON_1796, BRCON_2079; 3-isopropylmalate/(R)-2-methylmalate dehydratase small subunit: BRCON_1795, BRCON_2078.
4. D-erythro-3-Methylmalate => 2-Oxobutanoate. 2-Oxobutanoate + CO2 + NADH + H+ <=> D-erythro-3-Methylmalate + NAD+ (R00994, EC 1.1.1.85). Catalysed by 3-isopropylmalate dehydrogenase: BRCON_0744.

[Formaldehyde assimilation, ribulose monophosphate pathway (module M00345, partly present)]
1. D-Ribulose 5-phosphate + Formaldehyde <=> D-arabino-Hex-3-ulose 6-phosphate. Reaction R05338. No gene is listed for this step.
2. D-arabino-Hex-3-ulose 6-phosphate <=> D-Fructose 6-phosphate. Reaction R05339. No gene is listed for this step.
3. D-Fructose 6-phosphate <=> D-Fructose 1,6-bisphosphate. ATP + D-Fructose 6-phosphate <=> ADP + D-Fructose 1,6-bisphosphate (R00756, EC 2.7.1.11). Catalysed by 6-phosphofructokinase 1: BRCON_0878.
4. D-Fructose 1,6-bisphosphate <=> D-Glyceraldehyde 3-phosphate. D-Fructose 1,6-bisphosphate <=> Glycerone phosphate + D-Glyceraldehyde 3-phosphate (R01068, EC 4.1.2.13). Catalysed by fructose-bisphosphate aldolase, class II: BRCON_1954.

[Further reactions]
  N-Acetylornithine + Carbamoyl phosphate => N-Acetyl-L-citrulline. Carbamoyl phosphate + N-Acetylornithine <=> Orthophosphate + N-Acetyl-L-citrulline (R07245, EC 2.1.3.9). Catalysed by N-acetylornithine carbamoyltransferase: BRCON_2776.
  L-Threonine => 2-Oxobutanoate. L-Threonine <=> 2-Oxobutanoate + Ammonia (R00996, EC 4.3.1.19). Catalysed by threonine dehydratase: BRCON_1832.
  L-Methionine => S-Adenosyl-L-methionine. Orthophosphate + Diphosphate + S-Adenosyl-L-methionine <=> ATP + L-Methionine + H2O (R00177, EC 2.5.1.6). Catalysed by S-adenosylmethionine synthetase: BRCON_2058.
  3-Phospho-D-glycerate <=> 3-Phosphonooxypyruvate. 3-Phospho-D-glycerate + NAD+ <=> 3-Phosphonooxypyruvate + NADH + H+ (R01513, EC 1.1.1.95). Catalysed by D-3-phosphoglycerate dehydrogenase / 2-oxoglutarate reductase: BRCON_0541.
  L-Arogenate => L-Phenylalanine. L-Arogenate <=> L-Phenylalanine + H2O + CO2 (R00691, EC 4.2.1.51). Catalysed by chorismate mutase / prephenate dehydratase: BRCON_1352.
  D-Ribose 5-phosphate => 5-Phospho-alpha-D-ribose 1-diphosphate. ATP + D-Ribose 5-phosphate <=> AMP + 5-Phospho-alpha-D-ribose 1-diphosphate (R01049, EC 2.7.6.1). Catalysed by ribose-phosphate pyrophosphokinase: BRCON_0698.
  3-Methyl-2-oxobutanoic acid => alpha-Isopropylmalate. alpha-Isopropylmalate + CoA <=> Acetyl-CoA + 3-Methyl-2-oxobutanoic acid + H2O (R01213, EC 2.3.3.13). Catalysed by 2-isopropylmalate synthase: BRCON_0471, BRCON_1027.
  alpha-Isopropylmalate => (2R,3S)-3-Isopropylmalate. (2R,3S)-3-Isopropylmalate <=> alpha-Isopropylmalate (R10170, EC 4.2.1.33). Catalysed by 3-isopropylmalate/(R)-2-methylmalate dehydratase large subunit: BRCON_1796, BRCON_2079; 3-isopropylmalate/(R)-2-methylmalate dehydratase small subunit: BRCON_1795, BRCON_2078.
  (2R,3S)-3-Isopropylmalate => 4-Methyl-2-oxopentanoate. (2R,3S)-3-Isopropylmalate + NAD+ <=> 4-Methyl-2-oxopentanoate + CO2 + NADH + H+ (R10052, EC 1.1.1.85). Catalysed by 3-isopropylmalate dehydrogenase: BRCON_0744.
  L-Aspartate => L-Asparagine. ATP + L-Aspartate + L-Glutamine + H2O <=> AMP + Diphosphate + L-Asparagine + L-Glutamate (R00578, EC 6.3.5.4). Catalysed by asparagine synthase (glutamine-hydrolysing): BRCON_2360, BRCON_2830.
  L-Glutamate => L-Glutamine. ATP + L-Glutamate + Ammonia <=> ADP + Orthophosphate + L-Glutamine (R00253, EC 6.3.1.2). Catalysed by glutamine synthetase: BRCON_2657.
  L-Glutamine => L-Glutamate. 2 L-Glutamate + NADP+ <=> L-Glutamine + 2-Oxoglutarate + NADPH + H+ (R00114, EC 1.4.1.13). Catalysed by glutamate synthase (NADPH) small chain: BRCON_0997, BRCON_1782.
  Glycine <=> L-Serine. 5,10-Methylenetetrahydrofolate + Glycine + H2O <=> Tetrahydrofolate + L-Serine (R00945, EC 2.1.2.1). Catalysed by glycine hydroxymethyltransferase: BRCON_0792.
  L-Serine => Pyruvate. L-Serine <=> Pyruvate + Ammonia (R00220, EC 4.3.1.19). Catalysed by threonine dehydratase: BRCON_1832.
  (S)-1-Pyrroline-5-carboxylate => L-Proline. L-Proline + NAD+ <=> (S)-1-Pyrroline-5-carboxylate + NADH + H+ (R01248, EC 1.5.1.2). Catalysed by pyrroline-5-carboxylate reductase: BRCON_1112.
  O-Phospho-L-serine => L-Cysteine. O-Phospho-L-serine + Hydrogen sulfide <=> L-Cysteine + Orthophosphate (R07274, EC 2.5.1.47). Catalysed by cysteine synthase: BRCON_0420.
  L-Histidinol => L-Histidine. L-Histidinol + 2 NAD+ + H2O <=> L-Histidine + 2 NADH + 2 H+ (R01158, EC 1.1.1.23). Catalysed by histidinol dehydrogenase: BRCON_2186.
  L-Leucine <=> 4-Methyl-2-oxopentanoate. L-Leucine + 2-Oxoglutarate <=> 4-Methyl-2-oxopentanoate + L-Glutamate (R01090, EC 2.6.1.42). Catalysed by branched-chain amino acid aminotransferase: BRCON_1702.

[Modules complete in this genome]
  Lysine biosynthesis, DAP aminotransferase pathway, aspartate => lysine (M00527)
  Valine/isoleucine biosynthesis, pyruvate => valine / 2-oxobutanoate => isoleucine (M00019)
  Cysteine biosynthesis, serine => cysteine (M00021)
  Phenylalanine biosynthesis, chorismate => phenylpyruvate => phenylalanine (M00024)
  Ornithine biosynthesis, glutamate => ornithine (M00028)
  Tyrosine biosynthesis, chorismate => arogenate => tyrosine (M00040)
  Citrate cycle, first carbon oxidation, oxaloacetate => 2-oxoglutarate (M00010)
  PRPP biosynthesis, ribose-5P => PRPP (M00005)
  Pentose phosphate pathway, non-oxidative phase, fructose-6P => ribose-5P (M00007)
  Proline biosynthesis, glutamate => proline (M00015)
  Threonine biosynthesis, aspartate => homoserine => threonine (M00018)
  Isoleucine biosynthesis, threonine => 2-oxobutanoate => isoleucine (M00570)
  Leucine biosynthesis, 2-oxoisovalerate => 2-oxoisocaproate (M00432)
  Arginine biosynthesis, ornithine => arginine (M00844)
